Lipopolysaccharide biosynthesis in Corynebacterium pseudotuberculosis (strain I19)
Subsystem of Path2Models BMID000000142662, a genome-scale metabolic model of Corynebacterium pseudotuberculosis (strain I19). It holds 1 reaction and 1 gene.
The model assigns no subsystems; reactions are grouped by the KEGG pathway of their KEGG reaction, so a group may be only a fragment of its pathway. Arrows are two-way because the pipeline did not curate directions.

1. R05146 (MNXR37169_i), EC 2.3.1.-
   (KDO)2-(lauroyl)-lipid IVA + holo-[acyl-carrier protein] <=> a dodecanoyl-[acp] + (KDO)2-lipid IVA  (intracellular)
   Genes: CpI19_1189
   KEGG R05146